AGORA2 Bacteroides sp 1 1 30: Urea cycle
Organism: Bacteroides sp 1 1 30
6 reactions and 5 genes.

reaction | equation | compartment | EC | gene rule | PMID
ACGS: N-acetylglutamate synthase | Acetyl-CoA + L-glutamate -> N-acetyl-L-glutamate(2-) + CoA + H+ | cytosol | 2.3.1.1 | 457387.3.4581_3.peg | -
ACODAr: Acetylornithine deacetylase, reversible | N(2)-acetyl-L-ornithine + H2O <-> Acetate + Ornithine | cytosol | 3.5.1.14, 3.5.1.16 | 457387.3.4577_8.peg | -
OCBT: ornithine carbamoyltransferase | Carbamoyl phosphate + Ornithine <-> L-citrulline + H+ + phosphate | cytosol | 2.1.3.3 | 457387.3.4544_22.peg | -
AGPR: N-acetyl-g-glutamyl-phosphate reductase | 2-acetamido-5-oxopentanoate + NADP+ + phosphate <-> N-acetyl-L-gamma-glutamyl phosphate(3-) + H+ + NADPH | cytosol | 1.2.1.38 | 457387.3.2490_5.peg | -
ARGN: Arginase | L-arginine + H2O -> Ornithine + Urea | cytosol | 3.5.3.1 | 457387.3.peg.3207 | -
G5SADs: L-Glutamate 5-Semialdehyde Dehydratase (Spontaneous) | L-Glutamate 5-semialdehyde -> 1-Pyrroline-5-carboxylate + H2O + H+ | cytosol | - | - | -